One subsystem of AGORA2 Enterococcus faecalis B2211, a genome-scale metabolic model of Enterococcus faecalis B2211, version 2.01: 30 reactions and 36 genes.

1. 6-phospho-beta-glucosidase, EC 3.2.1.86
   H2O + Salicin 6-phosphate → 2-(Hydroxymethyl)phenol + D-Glucose 6-phosphate  (cytosol)
   Genes: SOC_RS11090 or SOC_RS19475 or SOC_RS19570 or SOC_RS19480 or SOC_RS15395 or SOC_RS10165 or SOC_RS09340
   MetaNetX MNXR68225

2. alpha-D-Glucose 6-phosphate ketol-isomerase, EC 5.3.1.9
   D-Glucose 6-phosphate ⇌ beta-D-glucose 6-phosphate  (cytosol)
   Genes: SOC_RS10190
   MetaNetX MNXR69084

3. beta-D-Glucose 6-phosphate ketol-isomerase, EC 5.3.1.9
   beta-D-glucose 6-phosphate ⇌ D-Fructose 6-phosphate  (cytosol)
   Genes: SOC_RS10190
   MetaNetX MNXR82946

4. Phosphofructokinase, EC 2.7.1.11
   ATP + D-Fructose 6-phosphate → ADP + D-Fructose 1,6-bisphosphate + H+  (cytosol)
   Genes: 1157385.3.1087_22.peg
   MetaNetX MNXR102507

5. Fructose-Bisphosphate Aldolase, EC 4.1.2.13
   D-Fructose 1,6-bisphosphate ⇌ Dihydroxyacetone phosphate + Glyceraldehyde 3-phosphate  (cytosol)
   Genes: 1157385.3.1205_5.peg
   Rhea 14732; KEGG R01068; MetaNetX MNXR99459

6. Triose-Phosphate Isomerase, EC 5.3.1.1
   Dihydroxyacetone phosphate ⇌ Glyceraldehyde 3-phosphate  (cytosol)
   Genes: 1157385.3.1959_45.peg
   KEGG R01015; MetaNetX MNXR104918

7. Glyceraldehyde-3-Phosphate Dehydrogenase, EC 1.2.1.12, 1.2.1.59
   Glyceraldehyde 3-phosphate + NAD+ + phosphate ⇌ 3-Phospho-D-glyceroyl phosphate + H+ + NADH  (cytosol)
   Rhea 10303; KEGG R01061; MetaNetX MNXR100040

8. Phosphoglycerate Kinase, EC 2.7.2.3
   3-Phospho-D-glycerate + ATP ⇌ 3-Phospho-D-glyceroyl phosphate + ADP  (cytosol)
   Genes: 1157385.3.1960_30.peg
   Rhea 14804; KEGG R01512; MetaNetX MNXR102538

9. Fructose-Bisphosphatase, EC 3.1.3.11
   D-Fructose 1,6-bisphosphate + H2O → D-Fructose 6-phosphate + phosphate  (cytosol)
   Genes: 1157385.3.1529_9.peg
   MetaNetX MNXR99465

10. Glucose-6-Phosphate Isomerase, EC 5.3.1.9
   D-Glucose 6-phosphate ⇌ D-Fructose 6-phosphate  (cytosol)
   Genes: 1157385.3.1446_27.peg or 1157385.3.1515_27.peg
   MetaNetX MNXR102535

11. phosphoglucomutase, EC 5.4.2.2
   beta D-Glucose 1-phosphate ⇌ beta-D-glucose 6-phosphate  (cytosol)
   Genes: SOC_RS18470 or SOC_RS07860
   MetaNetX MNXR6562

12. Phosphoglucomutase, EC 5.4.2.2, 5.4.2.5, 5.4.2.8
   D-Glucose 1-phosphate ⇌ D-Glucose 6-phosphate  (cytosol)
   KEGG R08639; MetaNetX MNXR102548

13. Salicin 6 phosphate glucohydrolase, EC 3.2.1.86
   H2O + Salicin 6-phosphate → 2-(Hydroxymethyl)phenol + beta-D-glucose 6-phosphate  (cytosol)
   Genes: SOC_RS09340 or SOC_RS10165 or SOC_RS15395 or SOC_RS19480 or SOC_RS19570 or SOC_RS19475 or SOC_RS11090
   MetaNetX MNXR54928

14. Arbutin 6-phosphate glucohydrolase, EC 3.2.1.86
   Arbutin 6-phosphate + H2O → D-Glucose 6-phosphate + Hydroquinone  (cytosol)
   Genes: SOC_RS15395 or SOC_RS19480 or SOC_RS10165 or SOC_RS09340 or SOC_RS11090 or SOC_RS19475 or SOC_RS19570
   MetaNetX MNXR80352

15. Arbutin 6-phosphate glucohydrolase, EC 3.2.1.86
   Arbutin 6-phosphate + H2O → beta-D-glucose 6-phosphate + Hydroquinone  (cytosol)
   Genes: SOC_RS19480 or SOC_RS15395 or SOC_RS09340 or SOC_RS10165 or SOC_RS19475 or SOC_RS11090 or SOC_RS19570
   MetaNetX MNXR79708

16. Acetyl Coenzyme A Synthetase, EC 6.2.1.1
   Acetate + ATP + CoA → Acetyl-CoA + AMP + Diphosphate  (cytosol)
   Rhea 23179; KEGG R00235; MetaNetX MNXR95413

17. pyruvate dehydrogenase (dihydrolipoamide) reversible, EC 2.3.1.12
   S-Acetyldihydrolipoamide + CoA ⇌ Acetyl-CoA + dihydrolipoamide  (cytosol)
   Genes: SOC_RS09890
   MetaNetX MNXR55828

18. pyruvate dehydrogenase (dihydrolipoamide dehydrogenase), EC 1.8.1.4
   dihydrolipoamide + NAD+ → H+ + lipoamide + NADH  (cytosol)
   Genes: SOC_RS09895 or SOC_RS17200
   MetaNetX MNXR55548

19. alcohol dehydrogenase (ethanol), EC 1.1.1.1, 1.1.1.71
   Ethanol + NAD+ ⇌ Acetaldehyde + H+ + NADH  (cytosol)
   Genes: SOC_RS12120 or SOC_RS07585 or SOC_RS11225
   Rhea 25293; KEGG R00754; MetaNetX MNXR95725

20. 6-phospho-beta-glucosidase, EC 3.2.1.86
   6-Phospho-beta-D-glucosyl-(1,4)-D-glucose + H2O → D-Glucose 6-phosphate + D-glucose  (cytosol)
   Genes: SOC_RS19475 or SOC_RS11090 or SOC_RS19570 or SOC_RS15395 or SOC_RS19480 or SOC_RS09340 or SOC_RS10165
   MetaNetX MNXR93692

21. aldose 1-epimerase (glucose), reversible, EC 5.1.3.3
   beta D-glucose ⇌ D-glucose  (cytosol)
   Genes: SOC_RS08490 or SOC_RS07855
   MetaNetX MNXR93728

22. Hexokinase (D-Glucose:ATP), EC 2.7.1.1, 2.7.1.2
   ATP + D-glucose → ADP + D-Glucose 6-phosphate + H+  (cytosol)
   Genes: SOC_RS16270
   Rhea 17828; KEGG R00299; MetaNetX MNXR100612

23. Enolase, EC 4.2.1.11
   D-Glycerate 2-phosphate ⇌ H2O + Phosphoenolpyruvate  (cytosol)
   Genes: 1157385.3.1958_3.peg
   Rhea 10167; KEGG R00658; MetaNetX MNXR97932

24. Pyruvate Kinase, EC 2.7.1.40
   ADP + H+ + Phosphoenolpyruvate → ATP + Pyruvate  (cytosol)
   Genes: 1157385.3.1088_36.peg
   Rhea 18160; KEGG R00200; MetaNetX MNXR103371

25. L-Lactate Dehydrogenase, EC 1.1.1.27
   L-lactate + NAD+ ⇌ H+ + NADH + Pyruvate  (cytosol)
   Genes: SOC_RS05180 or SOC_RS06370
   Rhea 23447; KEGG R00703; MetaNetX MNXR101040

26. Pyruvate,phosphate dikinase., EC 2.7.9.1
   ATP + phosphate + Pyruvate → AMP + H+ + Phosphoenolpyruvate + Diphosphate  (cytosol)
   Genes: SOC_RS08195
   MetaNetX MNXR4389

27. fructose-1-phosphate kinase, EC 2.7.1.56
   ATP + D-Fructose 1-phosphate → ADP + D-Fructose 1,6-bisphosphate + H+  (cytosol)
   Genes: (SOC_RS12030 or SOC_RS06630) and (SOC_RS06750 or SOC_RS06630)
   MetaNetX MNXR2301

28. ATPD-glucose 6-phosphotransferase, EC 2.7.1.1
   ATP + beta D-glucose → ADP + beta-D-glucose 6-phosphate + H+  (cytosol)
   Genes: SOC_RS16270
   MetaNetX MNXR5673

29. Phosphofructokinase, EC 2.7.1.11
   ATP + D-Tagatose 6-phosphate → ADP + H+ + D-Tagatose 1,6-biphosphate  (cytosol)
   Genes: ((SOC_RS06750 or SOC_RS06630) and (SOC_RS12030 or SOC_RS06630)) or SOC_RS08300
   MetaNetX MNXR4173

30. Phosphoglycerate Mutase, EC 5.4.2.1, 5.4.2.11, 5.4.2.12
   D-Glycerate 2-phosphate ⇌ 3-Phospho-D-glycerate  (cytosol)
   Genes: 1157385.3.188_33.peg
   Rhea 15904; KEGG R01518; MetaNetX MNXR102547

Subsystem: Glycolysis/gluconeogenesis